Metabolic pathways - Segatella oris (part 1 of 5)
KEGG pathway poc01100
Organism: Segatella oris (Prokaryotes > Bacteria > Bacteroidota > Segatella)
The steps and any description are KEGG's general ones. This genome's genes are matched to them by orthology.
Class: Pathway map

Fatty acid biosynthesis, elongation (module M00083, complete in this genome)
(1) Acetyl-[acyl-carrier protein] + Malonyl-[acyl-carrier protein] <=> Acetoacetyl-[acp]. Acetyl-[acyl-carrier protein] + Malonyl-[acyl-carrier protein] <=> Acetoacetyl-[acp] + CO2 + Acyl-carrier protein (R04355, EC 2.3.1.179, 2.3.1.41). Catalysed by 3-oxoacyl-[acyl-carrier-protein] synthase I: fabB (NCTC13071_01070); 3-oxoacyl-[acyl-carrier-protein] synthase II: fabF_1 (NCTC13071_00563), fabF_3 (NCTC13071_01080).
(2) Acetoacetyl-[acp] <=> (3R)-3-Hydroxybutanoyl-[acyl-carrier protein]. (3R)-3-Hydroxybutanoyl-[acyl-carrier protein] + NADP+ <=> Acetoacetyl-[acp] + NADPH + H+ (R04533, EC 1.1.1.100). Catalysed by 3-oxoacyl-[acyl-carrier protein] reductase: fabG_1 (NCTC13071_01069), fabG_2 (NCTC13071_02106).
(3) (3R)-3-Hydroxybutanoyl-[acyl-carrier protein] <=> But-2-enoyl-[acyl-carrier protein]. (3R)-3-Hydroxybutanoyl-[acyl-carrier protein] <=> But-2-enoyl-[acyl-carrier protein] + H2O (R04428, EC 4.2.1.59). Catalysed by 3-hydroxyacyl-[acyl-carrier-protein] dehydratase: NCTC13071_01083; UDP-3-O-[3-hydroxymyristoyl] N-acetylglucosamine deacetylase / 3-hydroxyacyl-[acyl-carrier-protein] dehydratase: lpxC (NCTC13071_01547).
(4) But-2-enoyl-[acyl-carrier protein] <=> Butyryl-[acp]. Butyryl-[acp] + NAD+ <=> But-2-enoyl-[acyl-carrier protein] + NADH + H+ (R04429, EC 1.3.1.9). Catalysed by enoyl-[acyl-carrier protein] reductase I: fabI (NCTC13071_00257). Alternatively: Butyryl-[acp] + NADP+ <=> But-2-enoyl-[acyl-carrier protein] + NADPH + H+ (R04430, EC 1.3.1.10). Catalysed by enoyl-[acyl-carrier protein] reductase I: fabI.
(5) Butyryl-[acp] + Malonyl-[acyl-carrier protein] <=> 3-Oxohexanoyl-[acp]. Butyryl-[acp] + Malonyl-[acyl-carrier protein] <=> 3-Oxohexanoyl-[acp] + CO2 + Acyl-carrier protein (R04952, EC 2.3.1.179, 2.3.1.41). Catalysed by 3-oxoacyl-[acyl-carrier-protein] synthase I: fabB; 3-oxoacyl-[acyl-carrier-protein] synthase II: fabF_1, fabF_3.
(6) 3-Oxohexanoyl-[acp] <=> (3R)-3-Hydroxyhexanoyl-[acyl-carrier protein]. (3R)-3-Hydroxyhexanoyl-[acyl-carrier protein] + NADP+ <=> 3-Oxohexanoyl-[acp] + NADPH + H+ (R04953, EC 1.1.1.100). Catalysed by 3-oxoacyl-[acyl-carrier protein] reductase: fabG_1, fabG_2.
(7) (3R)-3-Hydroxyhexanoyl-[acyl-carrier protein] <=> trans-Hex-2-enoyl-[acp]. (3R)-3-Hydroxyhexanoyl-[acyl-carrier protein] <=> trans-Hex-2-enoyl-[acp] + H2O (R04954, EC 4.2.1.59). Catalysed by 3-hydroxyacyl-[acyl-carrier-protein] dehydratase: NCTC13071_01083; UDP-3-O-[3-hydroxymyristoyl] N-acetylglucosamine deacetylase / 3-hydroxyacyl-[acyl-carrier-protein] dehydratase: lpxC.
(8) trans-Hex-2-enoyl-[acp] <=> Hexanoyl-[acp]. Hexanoyl-[acp] + NAD+ <=> trans-Hex-2-enoyl-[acp] + NADH + H+ (R04955, EC 1.3.1.9). Catalysed by enoyl-[acyl-carrier protein] reductase I: fabI. Alternatively: Hexanoyl-[acp] + NADP+ <=> trans-Hex-2-enoyl-[acp] + NADPH + H+ (R04956, EC 1.3.1.10). Catalysed by enoyl-[acyl-carrier protein] reductase I: fabI.
(9) Hexanoyl-[acp] + Malonyl-[acyl-carrier protein] <=> 3-Oxooctanoyl-[acp]. Hexanoyl-[acp] + Malonyl-[acyl-carrier protein] <=> 3-Oxooctanoyl-[acp] + CO2 + Acyl-carrier protein (R04957, EC 2.3.1.179, 2.3.1.41). Catalysed by 3-oxoacyl-[acyl-carrier-protein] synthase I: fabB; 3-oxoacyl-[acyl-carrier-protein] synthase II: fabF_1, fabF_3.
(10) 3-Oxooctanoyl-[acp] <=> (3R)-3-Hydroxyoctanoyl-[acyl-carrier protein]. (3R)-3-Hydroxyoctanoyl-[acyl-carrier protein] + NADP+ <=> 3-Oxooctanoyl-[acp] + NADPH + H+ (R04536, EC 1.1.1.100). Catalysed by 3-oxoacyl-[acyl-carrier protein] reductase: fabG_1, fabG_2.
(11) (3R)-3-Hydroxyoctanoyl-[acyl-carrier protein] <=> trans-Oct-2-enoyl-[acp]. (3R)-3-Hydroxyoctanoyl-[acyl-carrier protein] <=> trans-Oct-2-enoyl-[acp] + H2O (R04537, EC 4.2.1.59). Catalysed by 3-hydroxyacyl-[acyl-carrier-protein] dehydratase: NCTC13071_01083; UDP-3-O-[3-hydroxymyristoyl] N-acetylglucosamine deacetylase / 3-hydroxyacyl-[acyl-carrier-protein] dehydratase: lpxC.
(12) trans-Oct-2-enoyl-[acp] <=> Octanoyl-[acp]. Octanoyl-[acp] + NAD+ <=> trans-Oct-2-enoyl-[acp] + NADH + H+ (R04958, EC 1.3.1.9). Catalysed by enoyl-[acyl-carrier protein] reductase I: fabI. Alternatively: Octanoyl-[acp] + NADP+ <=> trans-Oct-2-enoyl-[acp] + NADPH + H+ (R04959, EC 1.3.1.10). Catalysed by enoyl-[acyl-carrier protein] reductase I: fabI.
(13) Octanoyl-[acp] + Malonyl-[acyl-carrier protein] <=> 3-Oxodecanoyl-[acp]. Octanoyl-[acp] + Malonyl-[acyl-carrier protein] <=> 3-Oxodecanoyl-[acp] + CO2 + Acyl-carrier protein (R04960, EC 2.3.1.179, 2.3.1.41). Catalysed by 3-oxoacyl-[acyl-carrier-protein] synthase I: fabB; 3-oxoacyl-[acyl-carrier-protein] synthase II: fabF_1, fabF_3.
(14) 3-Oxodecanoyl-[acp] <=> (3R)-3-Hydroxydecanoyl-[acyl-carrier protein]. (3R)-3-Hydroxydecanoyl-[acyl-carrier protein] + NADP+ <=> 3-Oxodecanoyl-[acp] + NADPH (R04534, EC 1.1.1.100). Catalysed by 3-oxoacyl-[acyl-carrier protein] reductase: fabG_1, fabG_2.
(15) (3R)-3-Hydroxydecanoyl-[acyl-carrier protein] <=> trans-Dec-2-enoyl-[acp]. (3R)-3-Hydroxydecanoyl-[acyl-carrier protein] <=> trans-Dec-2-enoyl-[acp] + H2O (R04535, EC 4.2.1.59). Catalysed by 3-hydroxyacyl-[acyl-carrier-protein] dehydratase: NCTC13071_01083; UDP-3-O-[3-hydroxymyristoyl] N-acetylglucosamine deacetylase / 3-hydroxyacyl-[acyl-carrier-protein] dehydratase: lpxC.
(16) trans-Dec-2-enoyl-[acp] <=> Decanoyl-[acp]. Decanoyl-[acp] + NAD+ <=> trans-Dec-2-enoyl-[acp] + NADH + H+ (R04961, EC 1.3.1.9). Catalysed by enoyl-[acyl-carrier protein] reductase I: fabI. Alternatively: Decanoyl-[acp] + NADP+ <=> trans-Dec-2-enoyl-[acp] + NADPH + H+ (R04962, EC 1.3.1.10). Catalysed by enoyl-[acyl-carrier protein] reductase I: fabI.
(17) Decanoyl-[acp] + Malonyl-[acyl-carrier protein] <=> 3-Oxododecanoyl-[acp]. Decanoyl-[acp] + Malonyl-[acyl-carrier protein] <=> 3-Oxododecanoyl-[acp] + CO2 + Acyl-carrier protein (R04963, EC 2.3.1.179, 2.3.1.41). Catalysed by 3-oxoacyl-[acyl-carrier-protein] synthase I: fabB; 3-oxoacyl-[acyl-carrier-protein] synthase II: fabF_1, fabF_3.
(18) 3-Oxododecanoyl-[acp] <=> (3R)-3-Hydroxydodecanoyl-[acyl-carrier protein]. (3R)-3-Hydroxydodecanoyl-[acyl-carrier protein] + NADP+ <=> 3-Oxododecanoyl-[acp] + NADPH + H+ (R04964, EC 1.1.1.100). Catalysed by 3-oxoacyl-[acyl-carrier protein] reductase: fabG_1, fabG_2.
(19) (3R)-3-Hydroxydodecanoyl-[acyl-carrier protein] <=> trans-Dodec-2-enoyl-[acp]. (3R)-3-Hydroxydodecanoyl-[acyl-carrier protein] <=> trans-Dodec-2-enoyl-[acp] + H2O (R04965, EC 4.2.1.59). Catalysed by 3-hydroxyacyl-[acyl-carrier-protein] dehydratase: NCTC13071_01083; UDP-3-O-[3-hydroxymyristoyl] N-acetylglucosamine deacetylase / 3-hydroxyacyl-[acyl-carrier-protein] dehydratase: lpxC.
(20) trans-Dodec-2-enoyl-[acp] <=> Dodecanoyl-[acyl-carrier protein]. Dodecanoyl-[acyl-carrier protein] + NAD+ <=> trans-Dodec-2-enoyl-[acp] + NADH + H+ (R04724, EC 1.3.1.9). Catalysed by enoyl-[acyl-carrier protein] reductase I: fabI. Alternatively: Dodecanoyl-[acyl-carrier protein] + NADP+ <=> trans-Dodec-2-enoyl-[acp] + NADPH + H+ (R04725, EC 1.3.1.10). Catalysed by enoyl-[acyl-carrier protein] reductase I: fabI.
(21) Dodecanoyl-[acyl-carrier protein] + Malonyl-[acyl-carrier protein] <=> 3-Oxotetradecanoyl-[acp]. Dodecanoyl-[acyl-carrier protein] + Malonyl-[acyl-carrier protein] <=> 3-Oxotetradecanoyl-[acp] + CO2 + Acyl-carrier protein (R04726, EC 2.3.1.179, 2.3.1.41). Catalysed by 3-oxoacyl-[acyl-carrier-protein] synthase I: fabB; 3-oxoacyl-[acyl-carrier-protein] synthase II: fabF_1, fabF_3.
(22) 3-Oxotetradecanoyl-[acp] <=> (3R)-3-Hydroxytetradecanoyl-[acyl-carrier protein]. (3R)-3-Hydroxytetradecanoyl-[acyl-carrier protein] + NADP+ <=> 3-Oxotetradecanoyl-[acp] + NADPH + H+ (R04566, EC 1.1.1.100). Catalysed by 3-oxoacyl-[acyl-carrier protein] reductase: fabG_1, fabG_2.
(23) (3R)-3-Hydroxytetradecanoyl-[acyl-carrier protein] <=> trans-Tetradec-2-enoyl-[acp]. (3R)-3-Hydroxytetradecanoyl-[acyl-carrier protein] <=> trans-Tetradec-2-enoyl-[acp] + H2O (R04568, EC 4.2.1.59). Catalysed by 3-hydroxyacyl-[acyl-carrier-protein] dehydratase: NCTC13071_01083; UDP-3-O-[3-hydroxymyristoyl] N-acetylglucosamine deacetylase / 3-hydroxyacyl-[acyl-carrier-protein] dehydratase: lpxC.
(24) trans-Tetradec-2-enoyl-[acp] <=> Tetradecanoyl-[acp]. Tetradecanoyl-[acp] + NAD+ <=> trans-Tetradec-2-enoyl-[acp] + NADH + H+ (R04966, EC 1.3.1.9). Catalysed by enoyl-[acyl-carrier protein] reductase I: fabI. Alternatively: Tetradecanoyl-[acp] + NADP+ <=> trans-Tetradec-2-enoyl-[acp] + NADPH + H+ (R04967, EC 1.3.1.10). Catalysed by enoyl-[acyl-carrier protein] reductase I: fabI.
(25) Tetradecanoyl-[acp] + Malonyl-[acyl-carrier protein] <=> 3-Oxohexadecanoyl-[acp]. Tetradecanoyl-[acp] + Malonyl-[acyl-carrier protein] <=> 3-Oxohexadecanoyl-[acp] + CO2 + Acyl-carrier protein (R04968, EC 2.3.1.179, 2.3.1.41). Catalysed by 3-oxoacyl-[acyl-carrier-protein] synthase I: fabB; 3-oxoacyl-[acyl-carrier-protein] synthase II: fabF_1, fabF_3.
(26) 3-Oxohexadecanoyl-[acp] <=> (3R)-3-Hydroxypalmitoyl-[acyl-carrier protein]. (3R)-3-Hydroxypalmitoyl-[acyl-carrier protein] + NADP+ <=> 3-Oxohexadecanoyl-[acp] + NADPH + H+ (R04543, EC 1.1.1.100). Catalysed by 3-oxoacyl-[acyl-carrier protein] reductase: fabG_1, fabG_2.
(27) (3R)-3-Hydroxypalmitoyl-[acyl-carrier protein] <=> trans-Hexadec-2-enoyl-[acp]. (3R)-3-Hydroxypalmitoyl-[acyl-carrier protein] <=> trans-Hexadec-2-enoyl-[acp] + H2O (R04544, EC 4.2.1.59). Catalysed by 3-hydroxyacyl-[acyl-carrier-protein] dehydratase: NCTC13071_01083; UDP-3-O-[3-hydroxymyristoyl] N-acetylglucosamine deacetylase / 3-hydroxyacyl-[acyl-carrier-protein] dehydratase: lpxC.
(28) trans-Hexadec-2-enoyl-[acp] <=> Hexadecanoyl-[acp]. Hexadecanoyl-[acp] + NAD+ <=> trans-Hexadec-2-enoyl-[acp] + NADH + H+ (R04969, EC 1.3.1.9). Catalysed by enoyl-[acyl-carrier protein] reductase I: fabI. Alternatively: Hexadecanoyl-[acp] + NADP+ <=> trans-Hexadec-2-enoyl-[acp] + NADPH + H+ (R04970, EC 1.3.1.10). Catalysed by enoyl-[acyl-carrier protein] reductase I: fabI.

Tetrahydrofolate biosynthesis, GTP => THF (module M00126, complete in this genome)
(1) GTP <=> Formamidopyrimidine nucleoside triphosphate. GTP + H2O <=> Formamidopyrimidine nucleoside triphosphate (R00428, EC 3.5.4.16). Catalysed by GTP cyclohydrolase IA: folE (NCTC13071_02396).
(2) Formamidopyrimidine nucleoside triphosphate <=> 2,5-Diaminopyrimidine nucleoside triphosphate. Formamidopyrimidine nucleoside triphosphate + H2O <=> 2,5-Diaminopyrimidine nucleoside triphosphate + Formate (R05046, EC 3.5.4.16). Catalysed by GTP cyclohydrolase IA: folE.
(3) 2,5-Diaminopyrimidine nucleoside triphosphate <=> 2,5-Diamino-6-(5'-triphosphoryl-3',4'-trihydroxy-2'-oxopentyl)-amino-4-oxopyrimidine (R05048, EC 3.5.4.16). Catalysed by GTP cyclohydrolase IA: folE.
(4) 2,5-Diamino-6-(5'-triphosphoryl-3',4'-trihydroxy-2'-oxopentyl)-amino-4-oxopyrimidine <=> 7,8-Dihydroneopterin 3'-triphosphate. 7,8-Dihydroneopterin 3'-triphosphate + H2O <=> 2,5-Diamino-6-(5'-triphosphoryl-3',4'-trihydroxy-2'-oxopentyl)-amino-4-oxopyrimidine (R04639, EC 3.5.4.16). Catalysed by GTP cyclohydrolase IA: folE.
(5) 7,8-Dihydroneopterin 3'-triphosphate <=> Dihydroneopterin phosphate. Reaction R04638. No gene is listed for this step.
(6) Dihydroneopterin phosphate <=> 7,8-Dihydroneopterin. Reaction R04621. No gene is listed for this step.
Alternative to steps 5-6: 7,8-Dihydroneopterin 3'-triphosphate <=> 7,8-Dihydroneopterin. 7,8-Dihydroneopterin 3'-triphosphate + 3 H2O <=> 7,8-Dihydroneopterin + 3 Orthophosphate (R04620, EC 3.1.3.1). Catalysed by alkaline phosphatase: phoA (NCTC13071_00377).
(7) 7,8-Dihydroneopterin <=> 6-(Hydroxymethyl)-7,8-dihydropterin. 7,8-Dihydroneopterin <=> Glycolaldehyde + 6-(Hydroxymethyl)-7,8-dihydropterin (R03504, EC 4.1.2.25). Catalysed by 7,8-dihydroneopterin aldolase/epimerase/oxygenase: folB (NCTC13071_02246).
(8) 6-(Hydroxymethyl)-7,8-dihydropterin <=> 6-Hydroxymethyl-7,8-dihydropterin diphosphate. ATP + 6-(Hydroxymethyl)-7,8-dihydropterin <=> AMP + 6-Hydroxymethyl-7,8-dihydropterin diphosphate (R03503, EC 2.7.6.3). Catalysed by 2-amino-4-hydroxy-6-hydroxymethyldihydropteridine diphosphokinase: NCTC13071_01675, sulD (NCTC13071_02417).
(9) From the product of step 7: 6-(Hydroxymethyl)-7,8-dihydropterin <=> Dihydropteroate. 6-(Hydroxymethyl)-7,8-dihydropterin + 4-Aminobenzoate <=> Dihydropteroate + H2O (R03066, EC 2.5.1.15). Catalysed by dihydropteroate synthase: folP (NCTC13071_02557).
(10) From the product of step 8: 6-Hydroxymethyl-7,8-dihydropterin diphosphate <=> Dihydropteroate. 6-Hydroxymethyl-7,8-dihydropterin diphosphate + 4-Aminobenzoate <=> Diphosphate + Dihydropteroate (R03067, EC 2.5.1.15). Catalysed by dihydropteroate synthase: folP.
(11) Dihydropteroate <=> Dihydrofolate. ATP + Dihydropteroate + L-Glutamate <=> ADP + Orthophosphate + Dihydrofolate (R02237, EC 6.3.2.12, 6.3.2.17). Catalysed by dihydrofolate synthase / folylpolyglutamate synthase: fgs (NCTC13071_01649).
(12) Dihydrofolate <=> Tetrahydrofolate. Tetrahydrofolate + NAD+ <=> Dihydrofolate + NADH + H+ (R00936, EC 1.5.1.3). Catalysed by dihydrofolate reductase: dfrA (NCTC13071_02210). Alternatively: Tetrahydrofolate + NADP+ <=> Dihydrofolate + NADPH + H+ (R00939, EC 1.5.1.3). Catalysed by dihydrofolate reductase: dfrA.

Valine/isoleucine biosynthesis, pyruvate => valine / 2-oxobutanoate => isoleucine (module M00019, complete in this genome)
(1) Pyruvate <=> (S)-2-Acetolactate. (S)-2-Acetolactate + CO2 <=> 2 Pyruvate (R00226, EC 2.2.1.6). Catalysed by acetolactate synthase I/II/III large subunit: ilvB (NCTC13071_00847); acetolactate synthase I/III small subunit: ilvH (NCTC13071_00846).
(2) (S)-2-Acetolactate <=> 3-Hydroxy-3-methyl-2-oxobutanoic acid (R05071, EC 1.1.1.86). Catalysed by ketol-acid reductoisomerase: ilvC (NCTC13071_00844).
(3) 3-Hydroxy-3-methyl-2-oxobutanoic acid => (R)-2,3-Dihydroxy-3-methylbutanoate. (R)-2,3-Dihydroxy-3-methylbutanoate + NADP+ <=> 3-Hydroxy-3-methyl-2-oxobutanoic acid + NADPH + H+ (R04440, EC 1.1.1.86). Catalysed by ketol-acid reductoisomerase: ilvC.
Alternative to steps 2-3: (S)-2-Acetolactate => (R)-2,3-Dihydroxy-3-methylbutanoate. (R)-2,3-Dihydroxy-3-methylbutanoate + NADP+ <=> (S)-2-Acetolactate + NADPH + H+ (R04439, EC 1.1.1.86). Catalysed by ketol-acid reductoisomerase: ilvC.
(4) (R)-2,3-Dihydroxy-3-methylbutanoate <=> 3-Methyl-2-oxobutanoic acid. (R)-2,3-Dihydroxy-3-methylbutanoate <=> 3-Methyl-2-oxobutanoic acid + H2O (R04441, EC 4.2.1.9). Catalysed by dihydroxy-acid dehydratase: ilvD (NCTC13071_00848).
(5) 3-Methyl-2-oxobutanoic acid <=> L-Valine. L-Valine + 2-Oxoglutarate <=> 3-Methyl-2-oxobutanoic acid + L-Glutamate (R01214, EC 2.6.1.42). Catalysed by branched-chain amino acid aminotransferase: ilvE (NCTC13071_02181).
(6) New starting compound: 2-Oxobutanoate <=> (S)-2-Aceto-2-hydroxybutanoate. Pyruvate + 2-Oxobutanoate <=> (S)-2-Aceto-2-hydroxybutanoate + CO2 (R08648, EC 2.2.1.6). Catalysed by acetolactate synthase I/II/III large subunit: ilvB; acetolactate synthase I/III small subunit: ilvH.
(7) (S)-2-Aceto-2-hydroxybutanoate <=> (R)-3-Hydroxy-3-methyl-2-oxopentanoate (R05069, EC 1.1.1.86). Catalysed by ketol-acid reductoisomerase: ilvC.
(8) (R)-3-Hydroxy-3-methyl-2-oxopentanoate => (R)-2,3-Dihydroxy-3-methylpentanoate. (R)-2,3-Dihydroxy-3-methylpentanoate + NADP+ <=> (R)-3-Hydroxy-3-methyl-2-oxopentanoate + NADPH + H+ (R05068, EC 1.1.1.86). Catalysed by ketol-acid reductoisomerase: ilvC.
(9) (R)-2,3-Dihydroxy-3-methylpentanoate <=> (S)-3-Methyl-2-oxopentanoic acid. (R)-2,3-Dihydroxy-3-methylpentanoate <=> (S)-3-Methyl-2-oxopentanoic acid + H2O (R05070, EC 4.2.1.9). Catalysed by dihydroxy-acid dehydratase: ilvD.
(10) (S)-3-Methyl-2-oxopentanoic acid <=> L-Isoleucine. L-Isoleucine + 2-Oxoglutarate <=> (S)-3-Methyl-2-oxopentanoic acid + L-Glutamate (R02199, EC 2.6.1.42). Catalysed by branched-chain amino acid aminotransferase: ilvE.

PreQ1 biosynthesis, GTP => 7-Aminomethyl-7-deazaguanine (module M00988, complete in this genome)
(1) GTP <=> Formamidopyrimidine nucleoside triphosphate. Reaction R00428 (folE), as in step 1 of module M00126.
(2) Formamidopyrimidine nucleoside triphosphate <=> 2,5-Diaminopyrimidine nucleoside triphosphate. Reaction R05046 (folE), as in step 2 of module M00126.
(3) 2,5-Diaminopyrimidine nucleoside triphosphate <=> 2,5-Diamino-6-(5'-triphosphoryl-3',4'-trihydroxy-2'-oxopentyl)-amino-4-oxopyrimidine. Reaction R05048 (folE), as in step 3 of module M00126.
(4) 2,5-Diamino-6-(5'-triphosphoryl-3',4'-trihydroxy-2'-oxopentyl)-amino-4-oxopyrimidine <=> 7,8-Dihydroneopterin 3'-triphosphate. Reaction R04639 (folE), as in step 4 of module M00126.
(5) 7,8-Dihydroneopterin 3'-triphosphate <=> 6-Carboxy-5,6,7,8-tetrahydropterin. 7,8-Dihydroneopterin 3'-triphosphate + H2O <=> 6-Carboxy-5,6,7,8-tetrahydropterin + Acetaldehyde + Triphosphate (R09959, EC 4.1.2.50). Catalysed by 6-pyruvoyltetrahydropterin/6-carboxytetrahydropterin synthase: queD (NCTC13071_02720).
(6) 6-Carboxy-5,6,7,8-tetrahydropterin <=> 7-Carboxy-7-carbaguanine. 6-Carboxy-5,6,7,8-tetrahydropterin <=> 7-Carboxy-7-carbaguanine + Ammonia (R10002, EC 4.3.99.3). Catalysed by 7-carboxy-7-deazaguanine synthase: queE (NCTC13071_02719).
(7) 7-Carboxy-7-carbaguanine <=> 7-Cyano-7-carbaguanine. 2 ATP + Ammonia + 7-Carboxy-7-carbaguanine <=> 2 AMP + 2 Diphosphate + 7-Cyano-7-carbaguanine (R09978, EC 6.3.4.20). Catalysed by 7-cyano-7-deazaguanine synthase: queC (NCTC13071_01061).
(8) 7-Cyano-7-carbaguanine <=> 7-Aminomethyl-7-carbaguanine. 7-Aminomethyl-7-carbaguanine + 2 NADP+ <=> 7-Cyano-7-carbaguanine + 2 NADPH + 2 H+ (R07605, EC 1.7.1.13). Catalysed by 7-cyano-7-deazaguanine reductase: queF (NCTC13071_00335).

Lysine biosynthesis, DAP dehydrogenase pathway, aspartate => lysine (module M00526, complete in this genome)
(1) L-Aspartate <=> 4-Phospho-L-aspartate. ATP + L-Aspartate <=> ADP + 4-Phospho-L-aspartate (R00480, EC 2.7.2.4). Catalysed by aspartate kinase: lysC (NCTC13071_01584); bifunctional aspartokinase / homoserine dehydrogenase 1: thrA (NCTC13071_01643).
(2) 4-Phospho-L-aspartate <=> L-Aspartate 4-semialdehyde. L-Aspartate 4-semialdehyde + Orthophosphate + NADP+ <=> 4-Phospho-L-aspartate + NADPH + H+ (R02291, EC 1.2.1.11). Catalysed by aspartate-semialdehyde dehydrogenase: asd (NCTC13071_00932).
(3) L-Aspartate 4-semialdehyde <=> (2S,4S)-4-Hydroxy-2,3,4,5-tetrahydrodipicolinate. L-Aspartate 4-semialdehyde + Pyruvate <=> (2S,4S)-4-Hydroxy-2,3,4,5-tetrahydrodipicolinate + H2O (R10147, EC 4.3.3.7). Catalysed by 4-hydroxy-tetrahydrodipicolinate synthase: dapA (NCTC13071_01443).
(4) (2S,4S)-4-Hydroxy-2,3,4,5-tetrahydrodipicolinate <=> 2,3,4,5-Tetrahydrodipicolinate. 2,3,4,5-Tetrahydrodipicolinate + NAD+ + H2O <=> (2S,4S)-4-Hydroxy-2,3,4,5-tetrahydrodipicolinate + NADH + H+ (R04198, EC 1.17.1.8). Catalysed by 4-hydroxy-tetrahydrodipicolinate reductase: dapB (NCTC13071_00493). Alternatively: 2,3,4,5-Tetrahydrodipicolinate + NADP+ + H2O <=> (2S,4S)-4-Hydroxy-2,3,4,5-tetrahydrodipicolinate + NADPH + H+ (R04199, EC 1.17.1.8). Catalysed by 4-hydroxy-tetrahydrodipicolinate reductase: dapB.
(5) 2,3,4,5-Tetrahydrodipicolinate <=> L-2-Amino-6-oxoheptanedioate. L-2-Amino-6-oxoheptanedioate <=> 2,3,4,5-Tetrahydrodipicolinate + H2O (R04336). Non-enzymatic.
(6) L-2-Amino-6-oxoheptanedioate <=> meso-2,6-Diaminoheptanedioate. meso-2,6-Diaminoheptanedioate + NADP+ + H2O <=> L-2-Amino-6-oxoheptanedioate + Ammonia + NADPH + H+ (R02755, EC 1.4.1.16). Catalysed by diaminopimelate dehydrogenase: ddh (NCTC13071_02708).
(7) meso-2,6-Diaminoheptanedioate <=> L-Lysine. meso-2,6-Diaminoheptanedioate <=> L-Lysine + CO2 (R00451, EC 4.1.1.20). Catalysed by diaminopimelate decarboxylase: lysA (NCTC13071_01585).

De novo pyrimidine biosynthesis, glutamine (+ PRPP) => UMP (module M00051, complete in this genome)
(1) L-Glutamine <=> Carbamoyl phosphate. 2 ATP + L-Glutamine + HCO3- + H2O <=> 2 ADP + Orthophosphate + L-Glutamate + Carbamoyl phosphate (R00575, EC 6.3.5.5). Catalysed by carbamoyl-phosphate synthase large subunit: carB (NCTC13071_01778); carbamoyl-phosphate synthase small subunit: carA (NCTC13071_01779).
(2) Carbamoyl phosphate <=> N-Carbamoyl-L-aspartate. Carbamoyl phosphate + L-Aspartate <=> Orthophosphate + N-Carbamoyl-L-aspartate (R01397, EC 2.1.3.2). Catalysed by aspartate carbamoyltransferase catalytic subunit: pyrB (NCTC13071_01490); aspartate carbamoyltransferase regulatory subunit: pyrI (NCTC13071_01491).
(3) N-Carbamoyl-L-aspartate <=> (S)-Dihydroorotate. (S)-Dihydroorotate + H2O <=> N-Carbamoyl-L-aspartate (R01993, EC 3.5.2.3). Catalysed by dihydroorotase: pyrC (NCTC13071_00324).
(4) (S)-Dihydroorotate <=> Orotate. (S)-Dihydroorotate + NAD+ <=> Orotate + H+ + NADH (R01869, EC 1.3.1.14). Catalysed by dihydroorotate dehydrogenase electron transfer subunit: pyrK (NCTC13071_02753); dihydroorotate dehydrogenase (NAD+) catalytic subunit: pyrDB (NCTC13071_02754).
(5) Orotate + 5-Phospho-alpha-D-ribose 1-diphosphate <=> Orotidine 5'-phosphate. Orotidine 5'-phosphate + Diphosphate <=> Orotate + 5-Phospho-alpha-D-ribose 1-diphosphate (R01870, EC 2.4.2.10). Catalysed by orotate phosphoribosyltransferase: pyrE (NCTC13071_00814).
(6) Orotidine 5'-phosphate <=> UMP. Orotidine 5'-phosphate <=> UMP + CO2 (R00965, EC 4.1.1.23). Catalysed by orotidine-5'-phosphate decarboxylase: NCTC13071_01456.

Glucuronate degradation, glucuronate => pyruvate + glyceraldehyde-3P (module M00061, complete in this genome)
(1) D-Glucuronate <=> D-Fructuronate (R01482, EC 5.3.1.12). Catalysed by glucuronate isomerase: uxaC (NCTC13071_01793).
(2) D-Fructuronate <=> D-Mannonate. D-Mannonate + NAD+ <=> D-Fructuronate + NADH + H+ (R02454, EC 1.1.1.57). Catalysed by fructuronate reductase: por (NCTC13071_00366).
(3) D-Mannonate <=> 2-Dehydro-3-deoxy-D-gluconate. D-Mannonate <=> 2-Dehydro-3-deoxy-D-gluconate + H2O (R05606, EC 4.2.1.8). Catalysed by mannonate dehydratase: uxuA (NCTC13071_00365).
(4) 2-Dehydro-3-deoxy-D-gluconate <=> 2-Dehydro-3-deoxy-6-phospho-D-gluconate. ATP + 2-Dehydro-3-deoxy-D-gluconate <=> ADP + 2-Dehydro-3-deoxy-6-phospho-D-gluconate (R01541, EC 2.7.1.45). Catalysed by 2-dehydro-3-deoxygluconokinase: iolC_3 (NCTC13071_01421), iolC_4 (NCTC13071_02561).
(5) 2-Dehydro-3-deoxy-6-phospho-D-gluconate <=> Pyruvate + D-Glyceraldehyde 3-phosphate. 2-Dehydro-3-deoxy-6-phospho-D-gluconate <=> D-Glyceraldehyde 3-phosphate + Pyruvate (R05605, EC 4.1.2.14). Catalysed by 2-dehydro-3-deoxyphosphogluconate aldolase / (4S)-4-hydroxy-2-oxoglutarate aldolase: eda (NCTC13071_01422).

Coenzyme A biosynthesis, pantothenate => CoA (module M00120, complete in this genome)
(1) Pantothenate <=> D-4'-Phosphopantothenate. ATP + Pantothenate <=> ADP + D-4'-Phosphopantothenate (R03018, EC 2.7.1.33). Catalysed by type II pantothenate kinase: coaW (NCTC13071_01854).
(2) D-4'-Phosphopantothenate <=> (R)-4'-Phosphopantothenoyl-L-cysteine. CTP + D-4'-Phosphopantothenate + L-Cysteine <=> CMP + Diphosphate + (R)-4'-Phosphopantothenoyl-L-cysteine (R04231, EC 6.3.2.5). Catalysed by phosphopantothenoylcysteine decarboxylase / phosphopantothenate---cysteine ligase: coaBC (NCTC13071_01806).
(3) (R)-4'-Phosphopantothenoyl-L-cysteine <=> Pantetheine 4'-phosphate. (R)-4'-Phosphopantothenoyl-L-cysteine <=> Pantetheine 4'-phosphate + CO2 (R03269, EC 4.1.1.36). Catalysed by phosphopantothenoylcysteine decarboxylase / phosphopantothenate---cysteine ligase: coaBC.
(4) Pantetheine 4'-phosphate <=> Dephospho-CoA. ATP + Pantetheine 4'-phosphate <=> Diphosphate + Dephospho-CoA (R03035, EC 2.7.7.3). Catalysed by pantetheine-phosphate adenylyltransferase: coaD (NCTC13071_00397).
(5) Dephospho-CoA <=> CoA. ATP + Dephospho-CoA <=> ADP + CoA (R00130, EC 2.7.1.24). Catalysed by dephospho-CoA kinase: coaE (NCTC13071_01371).

Galacturonate degradation, bacteria, galacturonate => pyruvate + glyceraldehyde-3P (module M00631, complete in this genome)
(1) D-Galacturonate <=> D-Tagaturonate (R01983, EC 5.3.1.12). Catalysed by glucuronate isomerase: uxaC.
(2) D-Tagaturonate <=> D-Altronate. D-Altronate + NAD+ <=> D-Tagaturonate + NADH + H+ (R02555, EC 1.1.1.58). Catalysed by tagaturonate reductase: uxaB (NCTC13071_01672).
(3) D-Altronate <=> 2-Dehydro-3-deoxy-D-gluconate. D-Altronate <=> 2-Dehydro-3-deoxy-D-gluconate + H2O (R01540, EC 4.2.1.7). Catalysed by altronate hydrolase: garD (NCTC13071_01350).
(4) 2-Dehydro-3-deoxy-D-gluconate <=> 2-Dehydro-3-deoxy-6-phospho-D-gluconate. Reaction R01541 (iolC_3, iolC_4), as in step 4 of module M00061.
(5) 2-Dehydro-3-deoxy-6-phospho-D-gluconate <=> Pyruvate + D-Glyceraldehyde 3-phosphate. Reaction R05605 (eda), as in step 5 of module M00061.

CMP-KDO biosynthesis, ribulose-5P => CMP-KDO (module M00063, complete in this genome)
(1) D-Ribulose 5-phosphate <=> D-Arabinose 5-phosphate. D-Arabinose 5-phosphate <=> D-Ribulose 5-phosphate (R01530, EC 5.3.1.13). Catalysed by arabinose-5-phosphate isomerase: kdsD (NCTC13071_01897).
(2) D-Arabinose 5-phosphate <=> 3-Deoxy-D-manno-octulosonate 8-phosphate. 3-Deoxy-D-manno-octulosonate 8-phosphate + Orthophosphate <=> Phosphoenolpyruvate + D-Arabinose 5-phosphate + H2O (R03254, EC 2.5.1.55). Catalysed by 2-dehydro-3-deoxyphosphooctonate aldolase (KDO 8-P synthase): kdsA (NCTC13071_01896).
(3) 3-Deoxy-D-manno-octulosonate 8-phosphate <=> 3-Deoxy-D-manno-octulosonate. 3-Deoxy-D-manno-octulosonate 8-phosphate + H2O <=> 3-Deoxy-D-manno-octulosonate + Orthophosphate (R03350, EC 3.1.3.45). Catalysed by 3-deoxy-D-manno-octulosonate 8-phosphate phosphatase (KDO 8-P phosphatase): kdsC (NCTC13071_01567).
(4) 3-Deoxy-D-manno-octulosonate <=> CMP-3-deoxy-D-manno-octulosonate. CTP + 3-Deoxy-D-manno-octulosonate <=> Diphosphate + CMP-3-deoxy-D-manno-octulosonate (R03351, EC 2.7.7.38). Catalysed by 3-deoxy-manno-octulosonate cytidylyltransferase (CMP-KDO synthetase): kpsU (NCTC13071_01407).

C1-unit interconversion, prokaryotes (module M00140, complete in this genome)
(1) Tetrahydrofolate <=> 5,10-Methylenetetrahydrofolate. 5,10-Methylenetetrahydrofolate + Glycine + H2O <=> Tetrahydrofolate + L-Serine (R00945, EC 2.1.2.1). Catalysed by glycine hydroxymethyltransferase: glyA (NCTC13071_01492).
(2) 5,10-Methylenetetrahydrofolate <=> 5,10-Methenyltetrahydrofolate. 5,10-Methylenetetrahydrofolate + NADP+ <=> 5,10-Methenyltetrahydrofolate + NADPH (R01220, EC 1.5.1.5). Catalysed by methylenetetrahydrofolate dehydrogenase (NADP+) / methenyltetrahydrofolate cyclohydrolase: folD (NCTC13071_01275).
(3) 5,10-Methenyltetrahydrofolate <=> 10-Formyltetrahydrofolate. 5,10-Methenyltetrahydrofolate + H2O <=> 10-Formyltetrahydrofolate + H+ (R01655, EC 3.5.4.9). Catalysed by methylenetetrahydrofolate dehydrogenase (NADP+) / methenyltetrahydrofolate cyclohydrolase: folD.
(4) 10-Formyltetrahydrofolate <=> Tetrahydrofolate. Tetrahydrofolate + Formate + ATP <=> ADP + Orthophosphate + 10-Formyltetrahydrofolate (R00943, EC 6.3.4.3). Catalysed by formate--tetrahydrofolate ligase: fhs1 (NCTC13071_00149).

dTDP-L-Rha biosynthesis, Glc-1P => dTDP-L-Rha (module M00793, complete in this genome)
(1) D-Glucose 1-phosphate <=> dTDP-glucose. dTTP + D-Glucose 1-phosphate <=> Diphosphate + dTDP-glucose (R02328, EC 2.7.7.24). Catalysed by glucose-1-phosphate thymidylyltransferase: rmlA2 (NCTC13071_01906).
(2) dTDP-glucose <=> dTDP-4-oxo-6-deoxy-D-glucose. dTDP-glucose <=> dTDP-4-oxo-6-deoxy-D-glucose + H2O (R06513, EC 4.2.1.46). Catalysed by dTDP-glucose 4,6-dehydratase: rffG (NCTC13071_02192).
(3) dTDP-4-oxo-6-deoxy-D-glucose <=> dTDP-4-dehydro-beta-L-rhamnose (R06514, EC 5.1.3.13). Catalysed by dTDP-4-dehydrorhamnose 3,5-epimerase: rfbC (NCTC13071_01394).
(4) dTDP-4-dehydro-beta-L-rhamnose <=> dTDP-L-rhamnose. dTDP-L-rhamnose + NADP+ <=> dTDP-4-dehydro-beta-L-rhamnose + NADPH + H+ (R02777, EC 1.1.1.133). Catalysed by dTDP-4-dehydrorhamnose reductase: rmlD (NCTC13071_01917).

Serine biosynthesis, glycerate-3P => serine (module M00020, complete in this genome)
(1) 3-Phospho-D-glycerate <=> 3-Phosphonooxypyruvate. 3-Phospho-D-glycerate + NAD+ <=> 3-Phosphonooxypyruvate + NADH + H+ (R01513, EC 1.1.1.95). Catalysed by D-3-phosphoglycerate dehydrogenase / 2-oxoglutarate reductase: serA (NCTC13071_01880).
(2) 3-Phosphonooxypyruvate <=> O-Phospho-L-serine. O-Phospho-L-serine + 2-Oxoglutarate <=> 3-Phosphonooxypyruvate + L-Glutamate (R04173, EC 2.6.1.52). Catalysed by phosphoserine aminotransferase: serC (NCTC13071_01881).
(3) O-Phospho-L-serine <=> L-Serine. O-Phospho-L-serine + H2O <=> L-Serine + Orthophosphate (R00582, EC 3.1.3.3). Catalysed by phosphoserine phosphatase: serB (NCTC13071_00150).
